Xylene degradation in Streptococcus mutans LJ23
Subsystem of Path2Models BMID000000142231, a genome-scale metabolic model of Streptococcus mutans LJ23. It holds 2 reactions and 2 genes.
The model assigns no subsystems; reactions are grouped by the KEGG pathway of their KEGG reaction, so a group may be only a fragment of its pathway. Arrows are two-way because the pipeline did not curate directions.

1. acetaldehyde:NAD+ oxidoreductase (CoA-acetylating) (MNXR353_i), EC 1.2.1.10
   H(+) + NADH(2-) + acetyl-CoA(4-) ⇌ CoA + acetaldehyde + NAD(+)  (intracellular)
   Genes: SMULJ23_0123

2. 2-Hydroxy-5-methyl-cis,cis-muconate 2-Oxo-5-methyl-cis-muconate isomerase (MNXR30526_i), EC 5.3.2.-
   2-Hydroxy-5-methyl-cis,cis-muconate ⇌ 5-methyl-2-oxo-3-hexene-1,6-dioate  (intracellular)
   Genes: SMULJ23_0948